AGORA2 Escherichia coli 5 0959: Vitamin A metabolism
Organism: Escherichia coli 5 0959
6 reactions and 13 genes.

- NAD+ + All-trans-Retinol <-> H+ + NADH + All-trans-Retinal in the cytosol. Retinol Dehydrogenase (All-Trans) (EC 1.1.1.1, 1.1.1.105), encoded by EC50959_RS21105 or EC50959_RS01295 or EC50959_RS14425 or EC50959_RS02845 or WP_000737334.1 or EC50959_RS09865 or WP_024026098.1 or EC50959_RS22550.
- H2O + NAD+ + All-trans-Retinal -> 2 H+ + NADH + all-trans-retinoate in the cytosol. Retinal Dehydrogenase (EC 1.2.1.36), encoded by EC50959_RS02430.
- All-trans-Retinol <-> 11-cis-retinol in the cytosol. Retinol Isomerase (11-Cis) (EC 5.2.1.7), encoded by WP_001216325.1.
- Palmitoyl-CoA (n-C16:0CoA) + 11-cis-retinol <-> 11-Cis-Retinyl-Palmitate + CoA in the cytosol. Long-Chain-Alcohol O-Fatty-Acyltransferase (EC 2.3.1.75, 2.3.1.76, 2.3.1.135), encoded by EC50959_RS07085 or WP_000086722.1 or WP_000582962.1.
- Acyl coenzyme A + All-trans-Retinol <-> Retinyl Ester + CoA + H+ in the cytosol. Acyl-CoA:retinol O-acyltransferase, encoded by WP_000582962.1 or EC50959_RS07085 or WP_000086722.1.
- 9-cis-Retinal + H2O + NAD+ <-> 9-cis-retinoate + 2 H+ + NADH in the cytosol. retinal:NAD+ oxidoreductase, encoded by EC50959_RS02430.

Genes: EC50959_RS07085, WP_000086722.1, WP_000582962.1, EC50959_RS02430, EC50959_RS21105, EC50959_RS01295, EC50959_RS14425, EC50959_RS02845, WP_000737334.1, EC50959_RS09865, WP_024026098.1, EC50959_RS22550, WP_001216325.1